One subsystem of Path2Models BMID000000142787, a genome-scale metabolic model of Listeria monocytogenes serotype 4a (strain L99): 1 reaction and 1 gene.
The model assigns no subsystems; reactions are grouped by the KEGG pathway of their KEGG reaction, so a group may be only a fragment of its pathway. Arrows are two-way because the pipeline did not curate directions.

1. FMNH2:NAD+ oxidoreductase, EC 1.5.1.-, 1.5.1.29, 1.5.1.39, 1.5.1.41, 1.5.1.42
   2 H(+) + NADH(2-) + flavin mononucleotide <-> FMNH2 + NAD(+)  (intracellular)
   Genes: lmo4a_2348

Subsystem: Biosynthesis of type II polyketide products